# Cardiolipin Biosynthesis CL(14:0/18:2(9Z,12Z)/18:2(9Z,12Z)/18:2(9Z,12Z)) (PW202858)

Organism: Homo sapiens
Category: Metabolic

## Summary
Cardiolipin (CL) is an important component of the inner mitochondrial membrane where it constitutes about 20% of the total lipid composition. It is essential for the optimal function of numerous enzymes that are involved in mitochondrial energy metabolism (Wikipedia). Cardiolipin biosynthesis occurs mainly in the mitochondria, but there also exists an alternative synthesis route for CDP-diacylglycerol that takes place in the endoplasmic reticulum. This second route may supplement this pathway. All membrane-localized enzymes are coloured dark green in the image. First, dihydroxyacetone phosphate (or glycerone phosphate) from glycolysis is used by the cytosolic enzyme glycerol-3-phosphate dehydrogenase [NAD(+)] to synthesize sn-glycerol 3-phosphate. Second, the mitochondrial outer membrane enzyme glycerol-3-phosphate acyltransferase esterifies an acyl-group to the sn-1 position of sn-glycerol 3-phosphate to form 1-acyl-sn-glycerol 3-phosphate (lysophosphatidic acid or LPA). Third, the enzyme 1-acyl-sn-glycerol-3-phosphate acyltransferase converts LPA into phosphatidic acid (PA or 1,2-diacyl-sn-glycerol 3-phosphate) by esterifying an acyl-group to the sn-2 position of the glycerol backbone. PA is then transferred to the inner mitochondrial membrane to continue cardiolipin synthesis. Fourth, magnesium-dependent phosphatidate cytidylyltransferase catalyzes the conversion of PA into CDP-diacylglycerol. Fifth, CDP-diacylglycerol--glycerol-3-phosphate 3-phosphatidyltransferase synthesizes phosphatidylglycerophosphate (PGP). Sixth, phosphatidylglycerophosphatase and protein-tyrosine phosphatase dephosphorylates PGP to form phosphatidylglycerol (PG). Last, cardiolipin synthase catalyzes the synthesis of cardiolipin by transferring a phosphatidyl group from a second CDP-diacylglycerol to PG. It requires a divalent metal cation cofactor.

## Reactions among these elements
1. Dihydroxyacetone phosphate + NADH => Glycerol 3-phosphate + NAD; enzyme: Glycerol-3-phosphate dehydrogenase [NAD(+)], cytoplasmic (GPD1)
2. CDP-DG(14:0/18:2(9Z,12Z)) + Glycerol 3-phosphate => PGP(14:0/18:2(9Z,12Z)) + Cytidine monophosphate; enzyme: CDP-diacylglycerol--glycerol-3-phosphate 3-phosphatidyltransferase, mitochondrial
3. Tetradecanoyl-CoA  + Glycerol 3-phosphate => Coenzyme A + LysoPA(14:0/0:0); enzyme: Glycerol-3-phosphate acyltransferase (GPAM), glycerol-3-phosphate acyltransferase
4. LysoPA(14:0/0:0) + Linoleoyl-CoA => Coenzyme A + PA(14:0/18:2(9Z,12Z)); enzyme: 1-Acyl-sn-glycerol-3-phosphate acyltransferase epsilon

## Proteins
Glycerol-3-phosphate dehydrogenase [NAD(+)], cytoplasmic (GPD1, P21695); 1-Acyl-sn-glycerol-3-phosphate acyltransferase epsilon (AGPAT5, Q9NUQ2); Phosphatidate cytidylyltransferase 2 (CDS2, O95674); CDP-diacylglycerol--glycerol-3-phosphate 3-phosphatidyltransferase, mitochondrial (PGS1, Q32NB8); Phosphatidylglycerophosphatase and protein-tyrosine phosphatase 1 (PTPMT1, Q8WUK0); Cardiolipin synthase (CRLS1, Q9UJA2); Glycerol-3-phosphate acyltransferase

## Genes in the diagram
GPAM

## Metabolites
CDP-DG(14:0/18:2(9Z,12Z)); CDP-DG(18:2(9Z,12Z)/18:2(9Z,12Z)); CL(14:0/18:2(9Z,12Z)/18:2(9Z,12Z)/18:2(9Z,12Z)); Coenzyme A; Cytidine monophosphate; Cytidine triphosphate; Dihydroxyacetone phosphate; Glycerol 3-phosphate; Hydrogen Ion; Linoleoyl-CoA; LysoPA(14:0/0:0); NAD; NADH; PA(14:0/18:2(9Z,12Z)); PG(16:0/16:0); PGP(14:0/18:2(9Z,12Z)); Phosphate; Pyrophosphate; Tetradecanoyl-CoA ; Water

## References
PMID 16678169, PMID 21173190, PMID 22409430, PMID 18238778, PMID 16460752